One subsystem of AGORA2 Enterococcus faecium E6012, a genome-scale metabolic model of Enterococcus faecium E6012, version 2.01: 12 reactions and 16 genes.

reaction | equation | compartment | EC | gene rule | PMID
L-arabinitol:NADP oxidoreductase | L-arabinitol + NADP+ <=> L-arabinose + H+ + NADPH | cytosol | 1.1.1.21 | OMA_RS14320 | -
L-arabinose isomerase | L-arabinose <=> L-Ribulose | cytosol | 5.3.1.4 | OMA_RS18175 | -
glucuronate isomerase (D-glucuronate) | D-glucuronate <=> D-Fructuronate | cytosol | 5.3.1.12 | OMA_RS17955 or OMA_RS21130 | -
Mannonate oxidoreductase | D-Mannonate + NAD+ <=> D-Fructuronate + H+ + NADH | cytosol | 1.1.1.57 | OMA_RS12530 | -
glucuronate isomerase (D-galacturonate) | D-Galacturonate <=> D-Tagaturonate | cytosol | 5.3.1.12 | OMA_RS21130 or OMA_RS17955 | -
tagaturonate reductase | D-Altronate + NAD+ <=> H+ + NADH + D-Tagaturonate | cytosol | 1.1.1.58 | OMA_RS21140 | -
D-mannonate hydrolyase | D-Mannonate => 2-Dehydro-3-deoxy-D-gluconate + H2O | cytosol | 4.2.1.8 | OMA_RS12295 or OMA_RS12535 or OMA_RS17950 | -
2-dehydro-3-deoxygluconokinase | 2-Dehydro-3-deoxy-D-gluconate + ATP => 2-Dehydro-3-deoxy-D-gluconate 6-phosphate + ADP + H+ | cytosol | 2.7.1.178, 2.7.1.45 | OMA_RS16130 | -
L-ribulose-5-phosphate 3-epimerase | L-Ribulose 5-phosphate <=> L-Xylulose 5-phosphate | cytosol | 5.1.3.22, 5.-.-.- | 1138935.3.2181_38.peg or 1138935.3.2496_38.peg | -
L-ribulose-phosphate 4-epimerase | L-Ribulose 5-phosphate <=> D-xylulose 5-phosphate(2-) | cytosol | 5.1.3.4 | OMA_RS14470 or OMA_RS18170 | -
Rhamnulokinase | ATP + L-xylulose <=> ADP + H+ + L-Xylulose 1-phosphate | cytosol | 2.7.1.5 | OMA_RS16095 | -
xylose isomerase | aldehydo-D-xylose <=> D-xylulose | cytosol | 5.3.1.5 | OMA_RS20680 | -

Subsystem: Pentose and glucuronate interconversions